Path2Models BMID000000141802: Taurine and hypotaurine metabolism
Organism: Yersinia pestis KIM10+
6 reactions and 9 genes.
The model assigns no subsystems; reactions are grouped by the KEGG pathway of their KEGG reaction, so a group may be only a fragment of its pathway. Arrows are two-way because the pipeline did not curate directions.

1. Taurine, 2-oxoglutarate:O2 oxidoreductase (sulfite-forming), EC 1.14.11.17
   CO(2) + ammonioacetaldehyde + succinate(2-) + HSO(3)(-) <=> 2-oxoglutarate + taurine + dioxygen  (intracellular)
   Genes: y3966

2. L-glutamate:NAD+ oxidoreductase (deaminating), EC 1.4.1.2, 1.4.1.3, 1.4.1.4
   H2O + NAD(+) + L-glutamate <=> H(+) + NADH(2-) + NH4(+) + 2-oxoglutarate  (intracellular)
   Genes: y3858 or y0128 or y0129 or y2760

3. L-Alanine:NAD+ oxidoreductase (deaminating), EC 1.4.1.1
   H2O + L-alanine zwitterion + NAD(+) <=> H(+) + NADH(2-) + NH4(+) + pyruvate  (intracellular)
   Genes: y1628

4. (5-L-glutamyl)-peptide:taurine 5-glutamyltransferase, EC 2.3.2.2
   taurine + (5-L-Glutamyl)-peptide <=> a peptide + 5-Glutamyl-taurine  (intracellular)
   Genes: y0985

5. acetyl-CoA:phosphate acetyltransferase, EC 2.3.1.8
   CoA + acetyl phosphate(2-) <=> acetyl-CoA(4-) + phosphate  (intracellular)
   Genes: y1620

6. ATP:acetate phosphotransferase, EC 2.7.2.1, 2.7.2.15
   acetyl phosphate(2-) + ADP <=> acetate + ATP  (intracellular)
   Genes: y1622